aureobasidin A biosynthesis in an organism or community that the file does not name
Subsystem of Generated from BioCyc Pathway/Genome Database (bernardnguyen/RetSynth), a genome-scale metabolic model of an organism or community that the file does not name. It holds 10 reactions and 1 gene.

1. RXN-16638, EC 6.3.2.-
   R-2-hydroxy-3-methylpentanoyl-[acp] + ATP + L-valine + S-adenosyl-L-methionine -> R-2-hydroxy-3-methylpentanoyl-methylvalyl-[acp] + AMP + diphosphate + 2 H+ + S-adenosyl-L-homocysteine  (CCO-CYTOSOL)
   Genes: G-44023

2. RXN-16639, EC 6.3.2.-
   R-2-hydroxy-3-methylpentanoyl-methylvalyl-[acp] + ATP + L-phenylalanine -> R-2-hydroxy-3-methylpentanoate-methylvaline-phenylalanyl-[acp] + AMP + diphosphate + H+  (CCO-CYTOSOL)
   Genes: G-44023

3. RXN-16640, EC 6.3.2.-
   R-2-hydroxy-3-methylpentanoate-methylvaline-phenylalanyl-[acp] + ATP + L-phenylalanine + S-adenosyl-L-methionine -> R-2-hydroxy-3-methylpentanoate-methylvaline-phenylalanine-methylphenylalanyl-[acp] + AMP + diphosphate + 2 H+ + S-adenosyl-L-homocysteine  (CCO-CYTOSOL)
   Genes: G-44023

4. aureobasidin A synthetase, EC 6.3.2.-
   R-2-hydroxy-3-methylpentanoate-methylvaline-phenylalanine-methylphenylalanyl-[acp] + ATP + L-proline -> R-2-hydroxy-3-methylpentanoate-methylvaline-phenylalanine-methylphenylalanine-prolyl-[acp] + AMP + diphosphate + H+  (CCO-CYTOSOL)
   Genes: G-44023

5. RXN-16642, EC 6.3.2.-
   R-2-hydroxy-3-methylpentanoate-methylvaline-phenylalanine-methylphenylalanine-prolyl-[acp] + ATP + L-allo-isoleucine -> R-2-hydroxy-3-methylpentanoate-methylvaline-phenylalanine-methylphenylalanine-proline-allo-isoleucyl-[acp] + AMP + diphosphate + H+  (CCO-CYTOSOL)
   Genes: G-44023

6. RXN-16643, EC 6.3.2.-
   R-2-hydroxy-3-methylpentanoate-methylvaline-phenylalanine-methylphenylalanine-proline-allo-isoleucyl-[acp] + ATP + L-valine + S-adenosyl-L-methionine -> R-Hmp-MeVal-Phe-MePhe-Pro-alle-MeVal-[acp] + AMP + diphosphate + 2 H+ + S-adenosyl-L-homocysteine  (CCO-CYTOSOL)
   Genes: G-44023

7. RXN-16644, EC 6.3.2.-
   R-Hmp-MeVal-Phe-MePhe-Pro-alle-MeVal-[acp] + ATP + L-leucine -> R-Hmp-MeVal-Phe-MePhe-Pro-alle-MeVal-Leu-[acp] + AMP + diphosphate + H+  (CCO-CYTOSOL)
   Genes: G-44023

8. RXN-16645, EC 6.3.2.-
   R-Hmp-MeVal-Phe-MePhe-Pro-alle-MeVal-Leu-[acp] + ATP + S-adenosyl-L-methionine + L-valine + NADPH + H+ + oxygen -> R-Hmp-MeVal-Phe-MePhe-Pro-alle-MeVal-Leu-MeVal-[acp] + AMP + diphosphate + 2 H+ + S-adenosyl-L-homocysteine + NADP+ + H2O  (CCO-CYTOSOL)
   Genes: G-44023

9. RXN-16646, EC 6.3.2.-
   R-Hmp-MeVal-Phe-MePhe-Pro-alle-MeVal-Leu-MeVal-[acp] -> aureobasidin A + a holo-[acyl-carrier protein]  (CCO-CYTOSOL)
   Genes: G-44023

10. RXN-16636, EC 6.3.2.-
   (R)-2-hydroxy-4-methylpentanoate + a holo-[acyl-carrier protein] + ATP -> R-2-hydroxy-3-methylpentanoyl-[acp] + AMP + diphosphate  (CCO-CYTOSOL)
   Genes: G-44023